Folate biosynthesis in Carnobacterium inhibens subsp. gilichinskyi
Subsystem of KBase model GCF_000493735.1, a genome-scale metabolic model of Carnobacterium inhibens subsp. gilichinskyi. It holds 5 reactions and 1 gene.
The model file names no subsystems; reactions are grouped by the subsystem or pathway that their identifiers have in BiGG, VMH, KEGG or MetaCyc, so a group may be only a fragment of its pathway.

1. Tetrahydrofolate:L-glutamate gamma-ligase (ADP-forming), EC 6.3.2.17
   ATP + L-Glutamate + Tetrahydrofolate → ADP + Phosphate + H+ + THF-L-glutamate  (cytosol)
   Genes: Q783_RS03735

2. 2-Amino-4-hydroxy-6-(erythro-1,2,3-trihydroxypropyl) dihydropteridine triphosphate phosphohydrolase (alkaline optimum), EC 3.1.3.1
   3 H2O + 7,8-Dihydroneopterin 3'-triphosphate → 3 Phosphate + 3 H+ + Dihydroneopterin  (cytosol)

3. 2-amino-4-hydroxy-6-(D-erythro-1,2,3-trihydroxypropyl)-7,8-dihydropteridine glycolaldehyde-lyase, EC 4.1.2.25
   Dihydroneopterin → Glycolaldehyde + 6-hydroxymethyl dihydropterin  (cytosol)

4. 2-amino-4-hydroxy-6-hydroxymethyl-7,8-dihydropteridine:4-aminobenzoate 2-amino-4-hydroxydihydropteridine-6-methenyltransferase, EC 2.5.1.15
   ABEE + 6-hydroxymethyl dihydropterin → H2O + Dihydropteroate  (cytosol)

5. 7,8-dihydropteroate:L-glutamate ligase (ADP-forming), EC 6.3.2.12, 6.3.2.17
   ATP + L-Glutamate + Dihydropteroate → ADP + Phosphate + H+ + Dihydrofolate  (cytosol)
   Genes: Q783_RS03735